Cardiolipin Biosynthesis CL(20:5(5Z,8Z,11Z,14Z,17Z)/20:4(5Z,8Z,11Z,14Z)/18:2(9Z,12Z)/20:3(11Z,14Z,17Z)) (SMP0250735)

Organism: Homo sapiens
Category: Metabolite Pathway / Metabolic

Description:
Cardiolipin (CL) is an important component of the inner mitochondrial membrane where it constitutes about 20% of the total lipid composition. It is essential for the optimal function of numerous enzymes that are involved in mitochondrial energy metabolism (Wikipedia). Cardiolipin biosynthesis occurs mainly in the mitochondria, but there also exists an alternative synthesis route for CDP-diacylglycerol that takes place in the endoplasmic reticulum. This second route may supplement this pathway. All membrane-localized enzymes are coloured dark green in the image. First, dihydroxyacetone phosphate (or glycerone phosphate) from glycolysis is used by the cytosolic enzyme glycerol-3-phosphate dehydrogenase [NAD(+)] to synthesize sn-glycerol 3-phosphate. Second, the mitochondrial outer membrane enzyme glycerol-3-phosphate acyltransferase esterifies an acyl-group to the sn-1 position of sn-glycerol 3-phosphate to form 1-acyl-sn-glycerol 3-phosphate (lysophosphatidic acid or LPA). Third, the enzyme 1-acyl-sn-glycerol-3-phosphate acyltransferase converts LPA into phosphatidic acid (PA or 1,2-diacyl-sn-glycerol 3-phosphate) by esterifying an acyl-group to the sn-2 position of the glycerol backbone. PA is then transferred to the inner mitochondrial membrane to continue cardiolipin synthesis. Fourth, magnesium-dependent phosphatidate cytidylyltransferase catalyzes the conversion of PA into CDP-diacylglycerol. Fifth, CDP-diacylglycerol--glycerol-3-phosphate 3-phosphatidyltransferase synthesizes phosphatidylglycerophosphate (PGP). Sixth, phosphatidylglycerophosphatase and protein-tyrosine phosphatase dephosphorylates PGP to form phosphatidylglycerol (PG). Last, cardiolipin synthase catalyzes the synthesis of cardiolipin by transferring a phosphatidyl group from a second CDP-diacylglycerol to PG. It requires a divalent metal cation cofactor.

Proteins:
Glycerol-3-phosphate dehydrogenase [NAD(+)], cytoplasmic (GPD1, P21695); 1-Acyl-sn-glycerol-3-phosphate acyltransferase epsilon (AGPAT5, Q9NUQ2); Phosphatidate cytidylyltransferase 2 (CDS2, O95674); CDP-diacylglycerol--glycerol-3-phosphate 3-phosphatidyltransferase, mitochondrial (PGS1, Q32NB8); Phosphatidylglycerophosphatase and protein-tyrosine phosphatase 1 (PTPMT1, Q8WUK0); Cardiolipin synthase (CRLS1, Q9UJA2); Glycerol-3-phosphate acyltransferase

Genes in the diagram:
GPAM

Metabolites:
Arachidonyl-CoA; Coenzyme A; Cytidine monophosphate; Cytidine triphosphate; Dihydroxyacetone phosphate; Eicosapentaenoyl-CoA; Glycerol 3-phosphate; Hydrogen Ion; LysoPA(20:5(5Z,8Z,11Z,14Z,17Z)/0:0); NAD; NADH; PA(20:5(5Z,8Z,11Z,14Z,17Z)/20:4(5Z,8Z,11Z,14Z)); PG(16:0/16:0); Phosphate; Pyrophosphate; Water

Reactions among these elements:
1. Dihydroxyacetone phosphate + NADH => Glycerol 3-phosphate + NAD; enzyme: Glycerol-3-phosphate dehydrogenase [NAD(+)], cytoplasmic (GPD1)
2. Eicosapentaenoyl-CoA + Glycerol 3-phosphate => Coenzyme A + LysoPA(20:5(5Z,8Z,11Z,14Z,17Z)/0:0); enzyme: Glycerol-3-phosphate acyltransferase (GPAM)

References:
PMID 16678169, PMID 21173190, PMID 22409430, PMID 16460752, PMID 24549054, PMID 7772607, PMID 14702039, PMID 17974005